succinateaerobicNH4 (SBRG/MetPath): Tyrosine, Tryptophan, and Phenylalanine Metabolism
Organism: Escherichia coli str. K-12 substr. MG1655
23 reactions and 24 genes.

reaction | equation | compartment | EC | gene rule | PMID
3-deoxy-D-arabino-heptulosonate 7-phosphate synthetase | D-Erythrose 4-phosphate + H2O + Phosphoenolpyruvate → 2-Dehydro-3-deoxy-D-arabino-heptonate 7-phosphate + Phosphate | cytosol | 2.5.1.54 | aroF or aroG or aroH | -
3-dehydroquinate synthase | 2-Dehydro-3-deoxy-D-arabino-heptonate 7-phosphate → 3-Dehydroquinate + Phosphate | cytosol | 4.2.3.4 | aroB | -
3-dehydroquinate dehydratase, irreversible | 3-Dehydroquinate → 3-Dehydroshikimate + H2O | cytosol | 4.2.1.10 | aroD | -
Shikimate dehydrogenase | 3-Dehydroshikimate + H+ + NADPH ⇌ NADP+ + Shikimate | cytosol | 1.1.1.25, 1.1.1.282 | ydiB or aroE | -
Shikimate kinase | ATP + Shikimate → ADP + H+ + Shikimate 5-phosphate | cytosol | 2.7.1.71 | aroK or aroL | -
3-phosphoshikimate 1-carboxyvinyltransferase | Phosphoenolpyruvate + Shikimate 5-phosphate ⇌ 5-O-(1-Carboxyvinyl)-3-phosphoshikimate + Phosphate | cytosol | 2.5.1.19 | aroA | -
Chorismate synthase | 5-O-(1-Carboxyvinyl)-3-phosphoshikimate → Chorismate + Phosphate | cytosol | 4.2.3.5 | aroC | -
Anthranilate synthase | Chorismate + L-Glutamine → Anthranilate + L-Glutamate + H+ + Pyruvate | cytosol | 4.1.3.27 | trpD and trpE | -
Acetyl-CoA:anthranilate acetyltransferase | Acetyl-CoA + Anthranilate → N-Acetylanthranilate + CoA | cytosol | - | nhoA | -
Anthranilate phosphoribosyltransferase | Anthranilate + 5-Phospho-alpha-D-ribose 1-diphosphate → Diphosphate + N-(5-Phospho-D-ribosyl)anthranilate | cytosol | 2.4.2.18 | trpD | -
Phosphoribosylanthranilate isomerase (irreversible) | N-(5-Phospho-D-ribosyl)anthranilate → 1-(2-Carboxyphenylamino)-1-deoxy-D-ribulose 5-phosphate | cytosol | 5.3.1.24 | trpC | -
Indole-3-glycerol-phosphate synthase | 1-(2-Carboxyphenylamino)-1-deoxy-D-ribulose 5-phosphate + H+ → C'-(3-Indolyl)-glycerol 3-phosphate + CO2 + H2O | cytosol | 4.1.1.48 | trpC | -
Tryptophan synthase (indoleglycerol phosphate) | C'-(3-Indolyl)-glycerol 3-phosphate + L-Serine → Glyceraldehyde 3-phosphate + H2O + L-Tryptophan | cytosol | 4.2.1.20 | trpA and trpB | -
Tryptophanase (L-tryptophan) | H2O + L-Tryptophan ⇌ Indole + Ammonium + Pyruvate | cytosol | 4.1.99.1 | tnaA | -
Tryptophan synthase (indole) | Indole + L-Serine → H2O + L-Tryptophan | cytosol | 4.2.1.122, 4.2.1.20 | trpA and trpB | -
Tryptophan synthase (indoleglycerol phosphate) | C'-(3-Indolyl)-glycerol 3-phosphate → Glyceraldehyde 3-phosphate + Indole | cytosol | 4.1.2.8, 4.2.1.20 | trpA and trpB | -
Phenylalanine transaminase | 2-Oxoglutarate + L-Phenylalanine ⇌ L-Glutamate + Phenylpyruvate | cytosol | 2.6.1.1, 2.6.1.5, 2.6.1.57 | tyrB or aspC or ilvE | -
Tyrosine transaminase | 2-Oxoglutarate + L-Tyrosine ⇌ 3-(4-Hydroxyphenyl)pyruvate + L-Glutamate | cytosol | 2.6.1.1, 2.6.1.5, 2.6.1.57 | tyrB or aspC | -
Chorismate mutase | Chorismate → Prephenate | cytosol | 5.4.99.5 | pheA or tyrA | -
Prephenate dehydrogenase | NAD+ + Prephenate → 3-(4-Hydroxyphenyl)pyruvate + CO2 + NADH | cytosol | 1.3.1.12 | tyrA | -
Prephenate dehydratase | H+ + Prephenate → CO2 + H2O + Phenylpyruvate | cytosol | 4.2.1.51, 4.2.1.91 | pheA | -
Quinate dehydrogenase | NAD+ + Quinate ⇌ 3-Dehydroquinate + 2 H+ + NADH | cytosol | 1.1.1.24, 1.1.1.282 | ydiB | -
Phospho-L-tyrosine phosphatase (periplasmic) | H2O + Phosphotyrosine → Phosphate + L-Tyrosine | periplasm | - | aphA | -

Genes: nhoA, trpD, trpE, pheA, tyrA, aroC, aroF, aroG, aroH, aroB, aroD, trpC, tyrB, aspC, ilvE, aroA, ydiB, aroE, aroK, aroL, tnaA, trpA, trpB, aphA